AGORA2 Streptococcus agalactiae BSU260: genome-scale metabolic model of Streptococcus agalactiae BSU260 (version 2.01)
AGORA2 reconstructs the metabolism of human-associated microbes: drafts from KBase/ModelSEED refined with the DEMETER pipeline (Heinken et al. 2023, PMID 36658342).

The model has 2201 reactions, 1980 metabolites and 901 genes. Metabolites by compartment: cytosol 1514, extracellular space 466.

Subsystems (reactions, genes):
- Exchange/demand reaction: 480, 122
- Transport, extracellular: 471, 129
- Drug metabolism: 174, 3
- Glycerophospholipid metabolism: 129, 40
- Fatty acid synthesis: 120, 9
- Nucleotide interconversion: 70, 49
- Cell wall biosynthesis: 61, 35
- Glycolysis/gluconeogenesis: 34, 48
- Folate metabolism: 29, 28
- Xenobiotics metabolism: 27, 22
- Methionine and cysteine metabolism: 24, 30
- Pyruvate metabolism: 23, 37
- Pyrimidine synthesis: 22, 20
- Arginine and proline metabolism: 19, 25
- Starch and sucrose metabolism: 19, 12
- Ubiquinone and other terpenoid-quinone biosynthesis: 18, 3
- Pentose and glucuronate interconversions: 18, 23
- Aminosugar metabolism: 18, 23
- Peptide metabolism: 18, 3
- Pentose phosphate pathway: 17, 26
- Glycine, serine, alanine, and threonine metabolism: 17, 18
- Fructose and mannose metabolism: 16, 25
- Flavonoid, isoflavonoid, and polyphenol metabolism: 16, 12
- Purine catabolism: 14, 16
- NAD metabolism: 14, 17
- Vitamin B2 metabolism: 13, 15
- Histidine metabolism: 13, 5
- Reactions with no subsystem: 13, 17
- Pyrimidine catabolism: 12, 13
- Valine, leucine, and isoleucine metabolism: 12, 6
- Fatty acid oxidation: 11, 11
- Purine synthesis: 11, 11
- Phenylalanine metabolism: 11, 16
- CoA synthesis: 10, 11
- Vitamin B12 metabolism: 10, 0
- Thiamine metabolism: 10, 17
- Propanoate metabolism: 9, 17
- Galactose metabolism: 9, 14
- Terpenoid backbone biosynthesis: 9, 7
- Miscellaneous: 9, 12
- Alanine and aspartate metabolism: 8, 8
- Vitamin B6 metabolism: 7, 7
- Beta-alanine metabolism: 7, 11
- Heme synthesis: 7, 1
- Squalene and cholesterol synthesis: 7, 14
- Tryptophan metabolism: 6, 6
- Lysine metabolism: 6, 5
- Glutamate metabolism: 6, 6
- Glyoxylate and dicarboxylate metabolism: 6, 8
- Inositol phosphate metabolism: 6, 7
- Butanoate metabolism: 5, 10
- Sulfur metabolism: 5, 10
- Glutathione metabolism: 5, 7
- Urea cycle: 5, 5
- Nucleotide salvage pathway: 4, 8
- Nucleotide sugar metabolism: 4, 9
- Tetrahydrobiopterin metabolism: 4, 4
- Cholesterol metabolism: 4, 3
- O-glycan degradation: 4, 1
- Vitamin A metabolism: 4, 6
- Tyrosine metabolism: 3, 10
- Bile acid metabolism: 3, 8
- Geraniol degradation: 3, 5
- Fatty acid biosynthesis: 3, 1
- Benzoate degradation: 2, 3
- Zeatin biosynthesis: 2, 2
- Toluene degradation: 2, 2
- Aminobenzoate degradation: 2, 2
- Plant polysaccharide degradation: 2, 2
- N-glycan degradation: 2, 1
- Ascorbate and aldarate metabolism: 2, 4
- Biotin metabolism: 2, 5
- Atrazine degradation: 2, 4
- C5-branched dibasic acid metabolism: 2, 4
- tRNA Charging: 2, 1
- Lipopolysaccharide biosynthesis: 2, 3
- Histone phosphorylation: 2, 4
- Limonene and pinene degradation: 2, 2
- Unassigned: 2, 7
- Selenoamino acid metabolism: 2, 4
- ROS detoxification: 2, 2
- Taurine and hypotaurine metabolism: 2, 4
- Others: 2, 5
- Carbon fixation pathways in prokaryotes: 1, 1
- Steroid metabolism: 1, 1
- Sphingolipid metabolism: 1, 2
- Biosynthesis of siderophore group nonribosomal peptides: 1, 3
- Primary amine metabolism: 1, 7
- Citric acid cycle: 1, 2
- Cyanoamino acid metabolism: 1, 3
- Oxidative phosphorylation: 1, 2
- Lipoate metabolism: 1, 2
- CoA catabolism: 1, 1
- Bile acid synthesis: 1, 3